One subsystem of KBase model GCF_001880325.1, a genome-scale metabolic model of Thermus brockianus: 18 reactions and 17 genes.
The model file names no subsystems; reactions are grouped by the subsystem or pathway that their identifiers have in BiGG, VMH, KEGG or MetaCyc, so a group may be only a fragment of its pathway.

reaction | equation | compartment | EC | gene rule | PMID
ATP:shikimate 3-phosphotransferase | ATP + Shikimate ⇌ ADP + H+ + 3-phosphoshikimate | cytosol | 2.7.1.71 | A0O31_RS06005 | -
Phosphoenolpyruvate:3-phosphoshikimate 5-O-(1-carboxyvinyl)-transferase | Phosphoenolpyruvate + 3-phosphoshikimate ⇌ Phosphate + 5-O--1-Carboxyvinyl-3-phosphoshikimate | cytosol | 2.5.1.19 | A0O31_RS02565 | -
5-O-(1-Carboxyvinyl)-3-phosphoshikimate phosphate-lyase (chorismate-forming) | 5-O--1-Carboxyvinyl-3-phosphoshikimate → Phosphate + Chorismate | cytosol | 4.2.3.5 | A0O31_RS06010 | -
Chorismate pyruvate-lyase (amino-accepting) | L-Glutamine + Chorismate → Pyruvate + L-Glutamate + H+ + Anthranilate | cytosol | 4.1.3.27 | A0O31_RS06965 | -
N-(5-Phospho-D-ribosyl)anthranilate:pyrophosphate phosphoribosyl-transferase | Anthranilate + PRPP → PPi + H+ + N-5-phosphoribosyl-anthranilate | cytosol | 2.4.2.18 | A0O31_RS06970 | -
N-(5-Phospho-beta-D-ribosyl)anthranilate ketol-isomerase | N-5-phosphoribosyl-anthranilate ⇌ 1-(2-carboxyphenylamino)-1-deoxyribulose 5-phosphate | cytosol | 5.3.1.24 | A0O31_RS03670 | -
1-(2-Carboxyphenylamino)-1-deoxy-D-ribulose-5-phosphate carboxy-lyase(cyclizing) | H+ + 1-(2-carboxyphenylamino)-1-deoxyribulose 5-phosphate → H2O + CO2 + Indoleglycerol phosphate | cytosol | 4.1.1.48 | A0O31_RS09965 | -
(1S,2R)-1-C-(indol-3-yl)glycerol 3-phosphate D-glyceraldehyde-3-phosphate-lyase | Indoleglycerol phosphate ⇌ Glyceraldehyde3-phosphate + indol | cytosol | 4.1.2.8, 4.2.1.20 | A0O31_RS02245 and A0O31_RS02240 | -
L-serine hydro-lyase (adding indole; L-tryptophan-forming) | L-Serine + indol → H2O + L-Tryptophan | cytosol | 4.2.1.122, 4.2.1.20 | A0O31_RS02245 and A0O31_RS02240 | -
Chorismate pyruvatemutase | Chorismate → Prephenate | cytosol | 5.4.99.5 | A0O31_RS10800 | -
Prephenate:NAD+ oxidoreductase(decarboxylating) | NAD + Prephenate → NADH + CO2 + p-hydroxyphenylpyruvate | cytosol | 1.3.1.12 | A0O31_RS08365 | -
Prephenate:NADP+ oxidoreductase(decarboxylating) | NADP + Prephenate → NADPH + CO2 + p-hydroxyphenylpyruvate | cytosol | 1.3.1.13 | A0O31_RS08365 | -
prephenate hydro-lyase (decarboxylating; phenylpyruvate-forming) | H+ + Prephenate → H2O + CO2 + Phenylpyruvate | cytosol | 4.2.1.51, 4.2.1.91 | A0O31_RS02295 | -
chorismate pyruvate-lyase (amino-accepting; anthranilate-forming) | NH3 + Chorismate → H2O + Pyruvate + H+ + Anthranilate | cytosol | 4.1.3.27 | A0O31_RS06965 | -
Shikimate:NADP+ 3-oxidoreductase | NADP + Shikimate ⇌ NADPH + H+ + 3-Dehydroshikimate | cytosol | 1.1.1.25, 1.1.1.282 | A0O31_RS01150 | -
Phosphoenolpyruvate:D-erythrose-4-phosphate C-(1-carboxyvinyl)transferase (phosphate hydrolysing, 2-carboxy-2-oxoethyl-forming) | H2O + Phosphoenolpyruvate + D-Erythrose4-phosphate → Phosphate + DAHP | cytosol | 2.5.1.54, 4.1.2.15 | A0O31_RS06835 and A0O31_RS08370 | -
2-Dehydro-3-deoxy-D-arabino-heptonate 7-phosphate phosphate-lyase (cyclyzing) | DAHP → Phosphate + 5-Dehydroquinate | cytosol | 4.2.3.4 | A0O31_RS06000 | -
3-Dehydroquinate hydro-lyase | 5-Dehydroquinate → H2O + 3-Dehydroshikimate | cytosol | 4.2.1.10 | A0O31_RS03475 | -

Genes: A0O31_RS02245, A0O31_RS02240, A0O31_RS06005, A0O31_RS08365, A0O31_RS06000, A0O31_RS06965, A0O31_RS10800, A0O31_RS01150, A0O31_RS02295, A0O31_RS06010, A0O31_RS03670, A0O31_RS06970, A0O31_RS02565, A0O31_RS03475, A0O31_RS06835, A0O31_RS08370, A0O31_RS09965

Subsystem: Phenylalanine, tyrosine and tryptophan biosynthesis